One subsystem of Human_Database_251022 (norle/THG_The-Human-GEM-protocol), a genome-scale metabolic model of an organism or community that the file does not name: 11 reactions and 21 genes.

1. R00010_cytosol, EC 3.2.1.28
   alpha,alpha-Trehalose + H2O -> 2 D-Glucose  (cytosol)
   Genes: TREH

2. R00028_cytosol, EC 3.2.1.20
   Maltose + H2O -> 2 D-Glucose  (cytosol)
   Genes: MGAM2 or GAA or GANC or MGAM

3. R00801_cytosol, EC 3.2.1.10
   Sucrose + H2O -> D-Glucose  (cytosol)
   Genes: GAA or GANC or MGAM2 or MGAM or SI

4. R01718_cytosol, EC 3.2.1.10
   Isomaltose + H2O -> D-Glucose  (cytosol)
   Genes: SI

5. R02110_cytosol, EC 2.4.1.18
   2 Amylose -> Starch  (cytosol)
   Genes: GBE1

6. R01790_cytosol, EC 3.2.1.3
   2 Starch + 2 H2O -> 2 D-Glucose  (cytosol)
   Genes: MGAM2 or GAA or GANC or MGAM

7. R00287_cytosol, EC 3.1.4.1
   UDP-glucose + H2O + C00080 -> UMP + D-Glucose 1-phosphate  (cytosol)
   Genes: ENPP3 or EXO1 or ENPP1

8. R01660_cytosol, EC 2.7.1.106
   3-Phospho-D-glyceroyl phosphate + D-Glucose 1-phosphate -> 3-Phospho-D-glycerate + alpha-D-Glucose 1,6-bisphosphate  (cytosol)
   Genes: PGM2L1

9. R08639_cytosol, EC 5.4.2.2
   D-Glucose 1-phosphate -> D-Glucose 6-phosphate  (cytosol)
   Genes: PGM2 or PGM1 or PMM1 or PMM2

10. R00303_cytosol, EC 3.1.3.9
   D-Glucose 6-phosphate + H2O -> D-Glucose + Orthophosphate  (cytosol)
   Genes: G6PC2 or G6PC1 or G6PC3

11. R00771_cytosol, EC 5.3.1.9
   D-Glucose 6-phosphate -> D-Fructose 6-phosphate  (cytosol)
   Genes: MPI or GPI or TALDO1

Subsystem: Starch and sucrose metabolism